Tetrahydrobiopterin metabolism in Bacillus subtilis str. 168
Subsystem of AGORA 1.03 Bacillus subtilis str. 168, a genome-scale metabolic model of Bacillus subtilis str. 168. It holds 3 reactions and 6 genes.

1. 6, 7-Dihydropteridine Reductase, EC 1.5.1.34
   6,7-dihydrobiopterin + proton + Nicotinamide adenine dinucleotide - reduced -> Nicotinamide adenine dinucleotide + 5,6,7,8-tetrahydrobiopterin  (cytosol)
   Genes: g.423.peg.4222 or g.423.peg.3324 or g.423.peg.3900 or g.423.peg.1364

2. GTP Cyclohydrolase I, EC 3.5.4.16
   GTP + Water -> 7,8-dihydroneopterin 3-triphosphate(4-) + Formate + proton  (cytosol)
   Genes: 224308.1.peg.2282 or 224308.1.peg.335

3. NADPH:6, 7-Dihydropteridine Oxidoreductase Ec:1.5.1.34
   6,7-dihydrobiopterin + proton + Nicotinamide adenine dinucleotide phosphate - reduced -> Nicotinamide adenine dinucleotide phosphate + 5,6,7,8-tetrahydrobiopterin  (cytosol)
   Genes: g.423.peg.3324 or g.423.peg.4222 or g.423.peg.3900 or g.423.peg.1364